Glycerophospholipid metabolism in Streptococcus equi subsp zooepidemicus BHS5
Subsystem of AGORA2 Streptococcus equi subsp zooepidemicus BHS5, a genome-scale metabolic model of Streptococcus equi subsp zooepidemicus BHS5, version 2.01. It holds 107 reactions and 11 genes.

reaction | equation | compartment | EC | gene rule | PMID
14-methyl-hexa-decanoyl-ACP[acyl-carrier-protein] transferase | 14-methyl-hexa-decanoyl-ACP + CoA <=> acyl carrier protein + fa12coa,Anteiso-C17:0 CoA Anteisoheptadecanoyl-CoA | cytosol | 2.3.1.180 | SZBHS5_RS02400 | -
2-methylbutanoyl-CoA[acyl-carrier-protein] transferase | 2-methylbutanoyl-CoA(4-) + acyl carrier protein <=> 2-methylbutanoyl-ACP,2-methylbutyryl-ACP + CoA | cytosol | 2.3.1.180 | SZBHS5_RS02400 | -
12-methyl-tetra-decanoyl-ACP[acyl-carrier-protein] transferase | 12-methyl-tetra-decanoyl-ACP + CoA <=> acyl carrier protein + fa4coa,Anteiso-C15:0 CoA Anteisopentadecanoyl-CoA | cytosol | 2.3.1.180 | SZBHS5_RS02400 | -
2-methylpropionyl-CoA[acyl-carrier-protein] transferase | acyl carrier protein + isobutyryl-CoA(4-) <=> 2-methylpropionyl-ACP,isobutyryl-ACP + CoA | cytosol | 2.3.1.180 | SZBHS5_RS02400 | -
14-methyl-pentadecanoyl-ACP[acyl-carrier-protein] transferase | 14-methyl-pentadecanoyl-ACP + CoA <=> acyl carrier protein + fa6coa,Iso-C16:0 CoA Isohexadecanoyl-CoA | cytosol | 2.3.1.180 | SZBHS5_RS02400 | -
15-methyl-hexa-decanoyl-ACP[acyl-carrier-protein] transferase | 15-methyl-hexa-decanoyl-ACP + CoA <=> acyl carrier protein + fa11coa, Iso-C17:0 CoA Isoheptadecanoyl-CoA | cytosol | 2.3.1.180 | SZBHS5_RS02400 | -
13-methyl-tetra-decanoyl-ACP[acyl-carrier-protein] transferase | 13-methyl-tetra-decanoyl-ACP + CoA <=> acyl carrier protein + fa3coa,Iso-C15:0 CoA Isopentadecanoyl-CoA | cytosol | 2.3.1.180 | SZBHS5_RS02400 | -
12-methyl-tridecanoyl-ACP[acyl-carrier-protein] transferase | 12-methyl-tridecanoyl-ACP + CoA <=> acyl carrier protein + fa1coa,Iso-C14:0 CoA Isotetradecanoyl-CoA | cytosol | 2.3.1.180 | SZBHS5_RS02400 | -
3-methylbutanoyl-CoA[acyl-carrier-protein] transferase | acyl carrier protein + Isovaleryl-CoA <=> 3-methylbutanoyl-ACP,isovaleryl-ACP + CoA | cytosol | 2.3.1.180 | SZBHS5_RS02400 | -
hexadecanoyl-ACP[acyl-carrier-protein] transferase | CoA + Palmitoyl-ACP (n-C16:0ACP) <=> acyl carrier protein + Palmitoyl-CoA (n-C16:0CoA) | cytosol | 2.3.1.180 | SZBHS5_RS02400 | -
stearyl-ACP[acyl-carrier-protein] transferase | CoA + Octadecanoyl-ACP (n-C18:0ACP) <=> acyl carrier protein + Stearoyl-CoA (n-C18:0CoA) | cytosol | 2.3.1.180 | SZBHS5_RS02400 | -
tetradecanoyl-ACP[acyl-carrier-protein] transferase | CoA + Myristoyl-ACP (n-C14:0ACP) <=> acyl carrier protein + Tetradecanoyl-CoA (n-C14:0CoA) | cytosol | 2.3.1.180 | SZBHS5_RS02400 | -
myristoyl-1-acylglycerol-3-phosphate O-acyltransferase | 1-tetradecanoyl-sn-glycerol 3-phosphate + Tetradecanoyl-CoA (n-C14:0CoA) => CoA + 1,2-ditetradecanoyl-sn-glycerol 3-phosphate | cytosol | 2.3.1.51 | SZBHS5_RS03555 | -
CDP-diacylglycerol synthetase (n-C14:0) | CTP + H+ + 1,2-ditetradecanoyl-sn-glycerol 3-phosphate => CDP-1,2-ditetradecanoylglycerol + Diphosphate | cytosol | 2.7.7.41 | SZBHS5_RS01305 | -
Phosphatidylglycerol synthase (n-C14:0) | CDP-1,2-ditetradecanoylglycerol + Glycerol 3-phosphate => CMP + H+ + Phosphatidylglycerophosphate (ditetradecanoyl, n-C14:0) | cytosol | 2.7.8.5 | SZBHS5_RS00075 | -
stearoyl-1-acylglycerol-3-phosphate O-acyltransferase | 1-octadecanoyl-sn-glycerol 3-phosphate + Stearoyl-CoA (n-C18:0CoA) => CoA + 1,2-dioctadecanoyl-sn-glycerol 3-phosphate | cytosol | 2.3.1.51 | SZBHS5_RS03555 | -
CDP-diacylglycerol synthetase (n-C18:0) | CTP + H+ + 1,2-dioctadecanoyl-sn-glycerol 3-phosphate => CDP-1,2-dioctadecanoylglycerol + Diphosphate | cytosol | 2.7.7.41 | SZBHS5_RS01305 | -
Phosphatidylglycerol synthase (n-C18:0) | CDP-1,2-dioctadecanoylglycerol + Glycerol 3-phosphate => CMP + H+ + Phosphatidylglycerophosphate (dioctadecanoyl, n-C18:0) | cytosol | 2.7.8.5 | SZBHS5_RS00075 | -
phosphatidylglycerol phosphate phosphatase (n-C18:0) | H2O + Phosphatidylglycerophosphate (dioctadecanoyl, n-C18:0) => Phosphatidylglycerol (dioctadecanoyl, n-C18:0) + phosphate | cytosol | 3.1.3.27 | - | -
stearoyl-cardiolipin synthase | 2 Phosphatidylglycerol (dioctadecanoyl, n-C18:0) <=> cardiolipin (tetraoctadecanoyl, n-C18:0) + Glycerol | cytosol | 2.7.8.- | SZBHS5_RS05290 | -
myristoyl-cardiolipin synthase | 2 Phosphatidylglycerol (ditetradecanoyl, n-C14:0) <=> cardiolipin (tetratetradecanoyl, n-C14:0) + Glycerol | cytosol | 2.7.8.- | SZBHS5_RS05290 | -
palmitoyl-cardiolipin synthase | 2 Phosphatidylglycerol (dihexadecanoyl, n-C16:0) <=> cardiolipin (tetrahexadecanoyl, n-C16:0) + Glycerol | cytosol | 2.7.8.- | SZBHS5_RS05290 | -
anteisopentadecanoyl-cardiolipin synthase | 2 Phosphatidylglycerol (12-methyl-tetradecanoyl, anteiso-C15) <=> cardiolipin (12-methyl-tetradecanoyl, anteiso-C15) + Glycerol | cytosol | 2.7.8.- | SZBHS5_RS05290 | -
anteisoheptadecanoyl-cardiolipin synthase | 2 Phosphatidylglycerol (14-methyl-hexadecanoyl, anteiso-C17) <=> cardiolipin (14-methyl-hexadecanoyl, anteiso-C17) + Glycerol | cytosol | 2.7.8.- | SZBHS5_RS05290 | -
isotetradecanoyl-cardiolipin synthase | 2 Phosphatidylglycerol (12-methyltridecanoyl, iso-C14) <=> cardiolipin (12-methyl-tridecanoyl, iso-C14) + Glycerol | cytosol | 2.7.8.- | SZBHS5_RS05290 | -
isopentadecanoyl-cardiolipin synthase | 2 Phosphatidylglycerol (13-methyltetradecanoyl, iso-C15) <=> cardiolipin (13-methyl-tetradecanoyl, iso-C15) + Glycerol | cytosol | 2.7.8.- | SZBHS5_RS05290 | -
isohexadecanoyl-cardiolipin synthase | 2 Phosphatidylglycerol (14-methylpentadecanoyl, iso-C16) <=> cardiolipin (14-methyl-pentadecanoyl, iso-C16) + Glycerol | cytosol | 2.7.8.- | SZBHS5_RS05290 | -
isoheptadecanoyl-cardiolipin synthase | 2 Phosphatidylglycerol (15-methyl-hexadecanoyl, iso-C17) <=> cardiolipin (15-methyl-hexadecanoyl, iso-C17) + Glycerol | cytosol | 2.7.8.- | SZBHS5_RS05290 | -
Glycerol dehydrogenase | Glycerol + NAD+ => glycerone + H+ + NADH | cytosol | 1.1.1.6 | SZBHS5_RS09410 | -
Glycerol Kinase | ATP + Glycerol => ADP + Glycerol 3-phosphate + H+ | cytosol | 2.7.1.30 | SZBHS5_RS08295 | -
glycerol-3-phosphate acyltransferase (C12:0) | Dodecanoyl-ACP (n-C12:0ACP) + Glycerol 3-phosphate => 1-acyl-sn-glycerol 3-phosphate(2-) + acyl carrier protein | cytosol | 2.3.1.15 | SZBHS5_RS06220 and SZBHS5_RS00330 | -
1-tetradecanoyl-sn-glycerol 3-phosphate O-acyltransferase (n-C12:0) | 1-acyl-sn-glycerol 3-phosphate(2-) + Dodecanoyl-ACP (n-C12:0ACP) => acyl carrier protein + 1,2-didodecanoyl-sn-glycerol 3-phosphate | cytosol | 2.3.1.51 | SZBHS5_RS03555 | -
CDP-diacylglycerol synthetase (n-C12:0) | CTP + H+ + 1,2-didodecanoyl-sn-glycerol 3-phosphate => CDP-1,2-didodecanoylglycerol + Diphosphate | cytosol | 2.7.7.41 | SZBHS5_RS01305 | -
Phosphatidylglycerol synthase (n-C12:0) | CDP-1,2-didodecanoylglycerol + Glycerol 3-phosphate => CMP + H+ + Phosphatidylglycerophosphate (didodecanoyl, n-C12:0) | cytosol | 2.7.8.5 | SZBHS5_RS00075 | -
glycerol-3-phosphate acyltransferase (C14:0) | Glycerol 3-phosphate + Myristoyl-ACP (n-C14:0ACP) => 1-tetradecanoyl-sn-glycerol 3-phosphate + acyl carrier protein | cytosol | 2.3.1.15 | SZBHS5_RS00330 and SZBHS5_RS06220 | -
1-tetradecanoyl-sn-glycerol 3-phosphate O-acyltransferase (n-C14:0) | 1-tetradecanoyl-sn-glycerol 3-phosphate + Myristoyl-ACP (n-C14:0ACP) => acyl carrier protein + 1,2-ditetradecanoyl-sn-glycerol 3-phosphate | cytosol | 2.3.1.51 | SZBHS5_RS03555 | -
glycerol-3-phosphate acyltransferase (C14:1) | Glycerol 3-phosphate + cis-tetradec-7-enoyl-[acyl-carrier protein] (n-C14:1) => 1-tetradec-7-enoyl-sn-glycerol 3-phosphate + acyl carrier protein | cytosol | 2.3.1.15 | SZBHS5_RS06220 and SZBHS5_RS00330 | -
1-tetradec-7-enoyl-sn-glycerol 3-phosphate O-acyltransferase (n-C14:1) | 1-tetradec-7-enoyl-sn-glycerol 3-phosphate + cis-tetradec-7-enoyl-[acyl-carrier protein] (n-C14:1) => acyl carrier protein + 1,2-ditetradec-7-enoyl-sn-glycerol 3-phosphate | cytosol | 2.3.1.51 | SZBHS5_RS03555 | -
CDP-diacylglycerol synthetase (n-C14:1) | CTP + H+ + 1,2-ditetradec-7-enoyl-sn-glycerol 3-phosphate => CDP-1,2-ditetradec-7-enoylglycerol + Diphosphate | cytosol | 2.7.7.41 | SZBHS5_RS01305 | -
Phosphatidylglycerol synthase (n-C14:1) | CDP-1,2-ditetradec-7-enoylglycerol + Glycerol 3-phosphate => CMP + H+ + Phosphatidylglycerophosphate (ditetradec-7-enoyl, n-C14:1) | cytosol | 2.7.8.5 | SZBHS5_RS00075 | -
glycerol-3-phosphate acyltransferase (C16:0) | Glycerol 3-phosphate + Palmitoyl-ACP (n-C16:0ACP) => 1-hexadecanoyl-sn-glycerol 3-phosphate + acyl carrier protein | cytosol | 2.3.1.15 | SZBHS5_RS00330 and SZBHS5_RS06220 | -
palmitoyl-1-acylglycerol-3-phosphate O-acyltransferase | 1-hexadecanoyl-sn-glycerol 3-phosphate + Palmitoyl-CoA (n-C16:0CoA) => CoA + 1,2-dihexadecanoyl-sn-glycerol 3-phosphate | cytosol | 2.3.1.51 | SZBHS5_RS03555 | -
CDP-diacylglycerol synthetase (n-C16:0) | CTP + H+ + 1,2-dihexadecanoyl-sn-glycerol 3-phosphate => CDP-1,2-dihexadecanoylglycerol + Diphosphate | cytosol | 2.7.7.41 | SZBHS5_RS01305 | -
Phosphatidylglycerol synthase (n-C16:0) | CDP-1,2-dihexadecanoylglycerol + Glycerol 3-phosphate => CMP + H+ + Phosphatidylglycerophosphate (dihexadecanoyl, n-C16:0) | cytosol | 2.7.8.5 | SZBHS5_RS00075 | -
1-hexadecanoyl-sn-glycerol 3-phosphate O-acyltransferase (n-C16:0) | 1-hexadecanoyl-sn-glycerol 3-phosphate + Palmitoyl-ACP (n-C16:0ACP) => acyl carrier protein + 1,2-dihexadecanoyl-sn-glycerol 3-phosphate | cytosol | 2.3.1.51 | SZBHS5_RS03555 | -
glycerol-3-phosphate acyltransferase (C16:1) | Glycerol 3-phosphate + cis-hexadec-9-enoyl-[acyl-carrier protein] (n-C16:1) => 1-hexadec-9-enoyl-sn-glycerol 3-phosphate + acyl carrier protein | cytosol | 2.3.1.15 | SZBHS5_RS00330 and SZBHS5_RS06220 | -
1-hexadec-7-enoyl-sn-glycerol 3-phosphate O-acyltransferase (n-C16:1) | 1-hexadec-9-enoyl-sn-glycerol 3-phosphate + cis-hexadec-9-enoyl-[acyl-carrier protein] (n-C16:1) => acyl carrier protein + 1,2-dihexadec-9-enoyl-sn-glycerol 3-phosphate | cytosol | 2.3.1.51 | SZBHS5_RS03555 | -
CDP-diacylglycerol synthetase (n-C16:1) | CTP + H+ + 1,2-dihexadec-9-enoyl-sn-glycerol 3-phosphate => CDP-1,2-dihexadec-9-enoylglycerol + Diphosphate | cytosol | 2.7.7.41 | SZBHS5_RS01305 | -
Phosphatidylglycerol synthase (n-C16:1) | CDP-1,2-dihexadec-9-enoylglycerol + Glycerol 3-phosphate => CMP + H+ + Phosphatidylglycerophosphate (dihexadec-9-enoyl, n-C16:1) | cytosol | 2.7.8.5 | SZBHS5_RS00075 | -
glycerol-3-phosphate acyltransferase (C18:0) | Glycerol 3-phosphate + Octadecanoyl-ACP (n-C18:0ACP) => 1-octadecanoyl-sn-glycerol 3-phosphate + acyl carrier protein | cytosol | 2.3.1.15 | SZBHS5_RS06220 and SZBHS5_RS00330 | -
1-octadecanoyl-sn-glycerol 3-phosphate O-acyltransferase (n-C18:0) | 1-octadecanoyl-sn-glycerol 3-phosphate + Octadecanoyl-ACP (n-C18:0ACP) => acyl carrier protein + 1,2-dioctadecanoyl-sn-glycerol 3-phosphate | cytosol | 2.3.1.51 | SZBHS5_RS03555 | -
glycerol-3-phosphate acyltransferase (C18:1) | Glycerol 3-phosphate + cis-octadec-11-enoyl-[acyl-carrier protein] (n-C18:1) => 1-octadec-11-enoyl-sn-glycerol 3-phosphate + acyl carrier protein | cytosol | 2.3.1.15 | SZBHS5_RS06220 and SZBHS5_RS00330 | -
1-octadec-7-enoyl-sn-glycerol 3-phosphate O-acyltransferase (n-C18:1) | 1-octadec-11-enoyl-sn-glycerol 3-phosphate + cis-octadec-11-enoyl-[acyl-carrier protein] (n-C18:1) => acyl carrier protein + 1,2-dioctadec-11-enoyl-sn-glycerol 3-phosphate | cytosol | 2.3.1.51 | SZBHS5_RS03555 | -
CDP-diacylglycerol synthetase (n-C18:1) | CTP + H+ + 1,2-dioctadec-11-enoyl-sn-glycerol 3-phosphate => CDP-1,2-dioctadec-11-enoylglycerol + Diphosphate | cytosol | 2.7.7.41 | SZBHS5_RS01305 | -
Phosphatidylglycerol synthase (n-C18:1) | CDP-1,2-dioctadec-11-enoylglycerol + Glycerol 3-phosphate => CMP + H+ + Phosphatidylglycerophosphate (dioctadec-11-enoyl, n-C18:1) | cytosol | 2.7.8.5 | SZBHS5_RS00075 | -
anteisopentadecanoyl-glycerol-3-phosphate O-acyltransferase | fa4coa,Anteiso-C15:0 CoA Anteisopentadecanoyl-CoA + Glycerol 3-phosphate + H+ => 1-anteisopentadecanoyl-sn-glycerol 3-phosphate (12-methyl-tetradecanoyl, anteiso-C15) + CoA | cytosol | 2.3.1.15 | SZBHS5_RS00330 and SZBHS5_RS06220 | -
anteisopentadecanoyl-1-acylglycerol-3-phosphate O-acyltransferase | 1-anteisopentadecanoyl-sn-glycerol 3-phosphate (12-methyl-tetradecanoyl, anteiso-C15) + fa4coa,Anteiso-C15:0 CoA Anteisopentadecanoyl-CoA => CoA + H+ + 1,2-dianteisopentadecanoyl-sn-glycerol 3-phosphate (12-methyl-tetradecanoyl, anteiso-C15) | cytosol | 2.3.1.51 | SZBHS5_RS03555 | -
anteisopentadecanoyl-phosphatidate cytidylyltransferase | CTP + H+ + 1,2-dianteisopentadecanoyl-sn-glycerol 3-phosphate (12-methyl-tetradecanoyl, anteiso-C15) => CDP-1,2-dianteisopentadecanoylglycerol (12-methyl-tetradecanoyl, anteiso-C15) + Diphosphate | cytosol | 2.7.7.41 | SZBHS5_RS01305 | -
anteisopentadecanoyl-CDPdiacylglycerolsn-glycerol-3-phosphate 3-phosphatidyltransferase | CDP-1,2-dianteisopentadecanoylglycerol (12-methyl-tetradecanoyl, anteiso-C15) + Glycerol 3-phosphate => CMP + H+ + Phosphatidylglycerophosphate (12-methyl-tetradecanoyl, anteiso-C15) | cytosol | 2.7.8.5 | SZBHS5_RS00075 | -
anteisoheptadecanoyl-glycerol-3-phosphate O-acyltransferase | fa12coa,Anteiso-C17:0 CoA Anteisoheptadecanoyl-CoA + Glycerol 3-phosphate => 1-anteisoheptadecanoyl-sn-glycerol 3-phosphate (14-methyl-hexadecanoyl, anteiso-C17) + CoA | cytosol | 2.3.1.15 | SZBHS5_RS06220 and SZBHS5_RS00330 | -
anteisoheptadecanoyl-1-acylglycerol-3-phosphate O-acyltransferase | 1-anteisoheptadecanoyl-sn-glycerol 3-phosphate (14-methyl-hexadecanoyl, anteiso-C17) + fa12coa,Anteiso-C17:0 CoA Anteisoheptadecanoyl-CoA => CoA + 1,2-dianteisoheptadecanoyl-sn-glycerol 3-phosphate (14-methyl-hexadecanoyl, anteiso-C17) | cytosol | 2.3.1.51 | SZBHS5_RS03555 | -
anteisoheptadecanoyl-phosphatidate cytidylyltransferase | CTP + H+ + 1,2-dianteisoheptadecanoyl-sn-glycerol 3-phosphate (14-methyl-hexadecanoyl, anteiso-C17) => CDP-1,2-dianteisoheptadecanoylglycerol (14-methyl-hexadecanoyl, anteiso-C17) + Diphosphate | cytosol | 2.7.7.41 | SZBHS5_RS01305 | -
anteisoheptadecanoyl-CDPdiacylglycerolsn-glycerol-3-phosphate 3-phosphatidyltransferase | CDP-1,2-dianteisoheptadecanoylglycerol (14-methyl-hexadecanoyl, anteiso-C17) + Glycerol 3-phosphate => CMP + H+ + Phosphatidylglycerophosphate (14-methyl-hexadecanoyl, anteiso-C17) | cytosol | 2.7.8.5 | SZBHS5_RS00075 | -
anteisoheptadecanoyl-Phosphatidylglycerophosphate phosphohydrolase | H2O + Phosphatidylglycerophosphate (14-methyl-hexadecanoyl, anteiso-C17) => Phosphatidylglycerol (14-methyl-hexadecanoyl, anteiso-C17) + phosphate | cytosol | 3.1.3.27 | - | -
anteisoheptadecanoyl-CDPdiacylglycerol-serine O-phosphatidyltransferase | CDP-1,2-dianteisoheptadecanoylglycerol (14-methyl-hexadecanoyl, anteiso-C17) + L-serine => CMP + H+ + Phosphatidylserine (14-methyl-hexadecanoyl, anteiso-C17) | cytosol | 2.7.8.8 | - | -
anteisoheptadecanoyl-phosphatidylserine decarboxylase | H+ + Phosphatidylserine (14-methyl-hexadecanoyl, anteiso-C17) => CO2 + Phosphatidylethanolamine (14-methyl-hexadecanoyl, anteiso-C17) | cytosol | 4.1.1.65 | - | -
anteisoheptadecanoyl-phosphatidic acid phosphatase | H2O + 1,2-dianteisoheptadecanoyl-sn-glycerol 3-phosphate (14-methyl-hexadecanoyl, anteiso-C17) => 1,2-Dianteisoheptadecanoyl-sn-glycerol + phosphate | cytosol | 3.1.3.4 | - | -
anteisoheptadecanoyl-UDP-glucosyltransferase (monoglucosyl) | 1,2-Dianteisoheptadecanoyl-sn-glycerol + UDPglucose <=> H+ + Monoglucosyl-1,2 dianteisoheptadecanoylglycerol + UDP | cytosol | - | - | -
anteisoheptadecanoyl-UDP-glucosyltransferase (diglucosyl) | Monoglucosyl-1,2 dianteisoheptadecanoylglycerol + UDPglucose <=> Diglucosyl-1,2 dianteisoheptadecanoylglycerol + H+ + UDP | cytosol | - | - | -
anteisoheptadecanoyl-Diacylglycerol kinase | 1,2-Dianteisoheptadecanoyl-sn-glycerol + ATP => ADP + H+ + 1,2-dianteisoheptadecanoyl-sn-glycerol 3-phosphate (14-methyl-hexadecanoyl, anteiso-C17) | cytosol | 2.7.1.107 | SZBHS5_RS07590 | -
isotetradecanoyl-glycerol-3-phosphate O-acyltransferase | Glycerol 3-phosphate + H+ + fa1coa,Iso-C14:0 CoA Isotetradecanoyl-CoA => 1-isotetradecanoyl-sn-glycerol 3-phosphate (12-methyl-tridecanoyl, iso-C14) + CoA | cytosol | 2.3.1.15 | SZBHS5_RS00330 and SZBHS5_RS06220 | -
isotetradecanoyl-1-acylglycerol-3-phosphate O-acyltransferase | 1-isotetradecanoyl-sn-glycerol 3-phosphate (12-methyl-tridecanoyl, iso-C14) + fa1coa,Iso-C14:0 CoA Isotetradecanoyl-CoA => CoA + H+ + 1,2-diisotetradecanoyl-sn-glycerol 3-phosphate (12-methyl-tridecanoyl, iso-C14) | cytosol | 2.3.1.51 | SZBHS5_RS03555 | -
isotetradecanoyl-phosphatidate cytidylyltransferase | CTP + H+ + 1,2-diisotetradecanoyl-sn-glycerol 3-phosphate (12-methyl-tridecanoyl, iso-C14) => CDP-1,2-diisotetradecanoylglycerol (12-methyl-tridecanoyl, iso-C14) + Diphosphate | cytosol | 2.7.7.41 | SZBHS5_RS01305 | -
isotetradecanoyl-CDPdiacylglycerolsn-glycerol-3-phosphate 3-phosphatidyltransferase | CDP-1,2-diisotetradecanoylglycerol (12-methyl-tridecanoyl, iso-C14) + Glycerol 3-phosphate => CMP + H+ + Phosphatidylglycerophosphate (12-methyltridecanoyl, iso-C14) | cytosol | 2.7.8.5 | SZBHS5_RS00075 | -
isopentadecanoyl-glycerol-3-phosphate O-acyltransferase | Glycerol 3-phosphate + H+ + fa3coa,Iso-C15:0 CoA Isopentadecanoyl-CoA => 1-isopentadecanoyl-sn-glycerol 3-phosphate (13-methyl-tetradecanoyl, iso-C15) + CoA | cytosol | 2.3.1.15 | SZBHS5_RS06220 and SZBHS5_RS00330 | -
isopentadecanoyl-1-acylglycerol-3-phosphate O-acyltransferase | 1-isopentadecanoyl-sn-glycerol 3-phosphate (13-methyl-tetradecanoyl, iso-C15) + fa3coa,Iso-C15:0 CoA Isopentadecanoyl-CoA => CoA + H+ + 1,2-diisopentadecanoyl-sn-glycerol 3-phosphate (13-methyl-tetradecanoyl, iso-C15) | cytosol | 2.3.1.51 | SZBHS5_RS03555 | -
isopentadecanoyl-phosphatidate cytidylyltransferase | CTP + H+ + 1,2-diisopentadecanoyl-sn-glycerol 3-phosphate (13-methyl-tetradecanoyl, iso-C15) => CDP-1,2-diisopentadecanoylglycerol (13-methyl-tetradecanoyl, iso-C15) + Diphosphate | cytosol | 2.7.7.41 | SZBHS5_RS01305 | -
isopentadecanoyl-CDPdiacylglycerolsn-glycerol-3-phosphate 3-phosphatidyltransferase | CDP-1,2-diisopentadecanoylglycerol (13-methyl-tetradecanoyl, iso-C15) + Glycerol 3-phosphate => CMP + H+ + Phosphatidylglycerophosphate (13-methyltetradecanoyl, iso-C15) | cytosol | 2.7.8.5 | SZBHS5_RS00075 | -
isohexadecanoyl-glycerol-3-phosphate O-acyltransferase | Glycerol 3-phosphate + H+ + fa6coa,Iso-C16:0 CoA Isohexadecanoyl-CoA => 1-isohexadecanoyl-sn-glycerol 3-phosphate (14-methyl-pentadecanoyl, iso-C16) + CoA | cytosol | 2.3.1.15 | SZBHS5_RS06220 and SZBHS5_RS00330 | -
isohexadecanoyl-1-acylglycerol-3-phosphate O-acyltransferase | 1-isohexadecanoyl-sn-glycerol 3-phosphate (14-methyl-pentadecanoyl, iso-C16) + fa6coa,Iso-C16:0 CoA Isohexadecanoyl-CoA => CoA + H+ + 1,2-diisohexadecanoyl-sn-glycerol 3-phosphate (14-methyl-pentadecanoyl, iso-C16) | cytosol | 2.3.1.51 | SZBHS5_RS03555 | -
isohexadecanoyl-phosphatidate cytidylyltransferase | CTP + H+ + 1,2-diisohexadecanoyl-sn-glycerol 3-phosphate (14-methyl-pentadecanoyl, iso-C16) => CDP-1,2-diisohexadecanoylglycerol (14-methyl-pentadecanoyl, iso-C16) + Diphosphate | cytosol | 2.7.7.41 | SZBHS5_RS01305 | -
isohexadecanoyl-CDPdiacylglycerolsn-glycerol-3-phosphate 3-phosphatidyltransferase | CDP-1,2-diisohexadecanoylglycerol (14-methyl-pentadecanoyl, iso-C16) + Glycerol 3-phosphate => CMP + H+ + Phosphatidylglycerophosphate (14-methylpentadecanoyl, iso-C16) | cytosol | 2.7.8.5 | SZBHS5_RS00075 | -
isoheptadecanoyl-glycerol-3-phosphate O-acyltransferase | Glycerol 3-phosphate + fa11coa, Iso-C17:0 CoA Isoheptadecanoyl-CoA => 1-isoheptadecanoyl-sn-glycerol 3-phosphate (15-methyl-hexadecanoyl, iso-C17) + CoA | cytosol | 2.3.1.15 | SZBHS5_RS06220 and SZBHS5_RS00330 | -
isoheptadecanoyl-1-acylglycerol-3-phosphate O-acyltransferase | 1-isoheptadecanoyl-sn-glycerol 3-phosphate (15-methyl-hexadecanoyl, iso-C17) + fa11coa, Iso-C17:0 CoA Isoheptadecanoyl-CoA => CoA + 1,2-diisoheptadecanoyl-sn-glycerol 3-phosphate (15-methyl-hexadecanoyl, iso-C17) | cytosol | 2.3.1.51 | SZBHS5_RS03555 | -
isoheptadecanoyl-phosphatidate cytidylyltransferase | CTP + H+ + 1,2-diisoheptadecanoyl-sn-glycerol 3-phosphate (15-methyl-hexadecanoyl, iso-C17) => CDP-1,2-diisoheptadecanoylglycerol (15-methyl-hexadecanoyl, iso-C17) + Diphosphate | cytosol | 2.7.7.41 | SZBHS5_RS01305 | -
isoheptadecanoyl-CDPdiacylglycerolsn-glycerol-3-phosphate 3-phosphatidyltransferase | CDP-1,2-diisoheptadecanoylglycerol (15-methyl-hexadecanoyl, iso-C17) + Glycerol 3-phosphate => CMP + H+ + Phosphatidylglycerophosphate (15-methyl-hexadecanoyl, iso-C17) | cytosol | 2.7.8.5 | SZBHS5_RS00075 | -
isoheptadecanoyl-Phosphatidylglycerophosphate phosphohydrolase | H2O + Phosphatidylglycerophosphate (15-methyl-hexadecanoyl, iso-C17) => Phosphatidylglycerol (15-methyl-hexadecanoyl, iso-C17) + phosphate | cytosol | 3.1.3.27 | - | -
isoheptadecanoyl-CDPdiacylglycerol-serine O-phosphatidyltransferase | CDP-1,2-diisoheptadecanoylglycerol (15-methyl-hexadecanoyl, iso-C17) + L-serine => CMP + H+ + Phosphatidylserine (15-methyl-hexadecanoyl, iso-C17) | cytosol | 2.7.8.8 | - | -
isoheptadecanoyl-phosphatidylserine decarboxylase | H+ + Phosphatidylserine (15-methyl-hexadecanoyl, iso-C17) => CO2 + Phosphatidylethanolamine (15-methyl-hexadecanoyl, iso-C17) | cytosol | 4.1.1.65 | - | -
isoheptadecanoyl-phosphatidic acid phosphatase | H2O + 1,2-diisoheptadecanoyl-sn-glycerol 3-phosphate (15-methyl-hexadecanoyl, iso-C17) => 1,2-Diisoheptadecanoyl-sn-glycerol + phosphate | cytosol | 3.1.3.4 | - | -
isoheptadecanoyl-Diacylglycerol kinase | 1,2-Diisoheptadecanoyl-sn-glycerol + ATP => ADP + H+ + 1,2-diisoheptadecanoyl-sn-glycerol 3-phosphate (15-methyl-hexadecanoyl, iso-C17) | cytosol | 2.7.1.107 | SZBHS5_RS07590 | -
glycerol-3-phosphate cytidylyltransferase | CTP + Glycerol 3-phosphate + H+ => CDPglycerol + Diphosphate | cytosol | 2.7.7.39 | - | -
Glycerol-3-Phosphate Dehydrogenase (NAD) | Glycerol 3-phosphate + NAD+ <=> Dihydroxyacetone phosphate + H+ + NADH | cytosol | 1.1.1.94 | SZBHS5_RS09105 | -
glycerol-3-phosphate dehydrogenase (NADP) | Glycerol 3-phosphate + NADP+ => Dihydroxyacetone phosphate + H+ + NADPH | cytosol | 1.1.1.94 | SZBHS5_RS09105 | -
Phosphatidylserine syntase (n-C18:0) | CDP-1,2-dioctadecanoylglycerol + L-serine => CMP + H+ + phosphatidylserine (dioctadecanoyl, n-C18:0) | cytosol | 2.7.8.8 | - | -
Phosphatidylserine decarboxylase (n-C18:0) | H+ + phosphatidylserine (dioctadecanoyl, n-C18:0) => CO2 + phosphatidylethanolamine (dioctadecanoyl, n-C18:0) | cytosol | 4.1.1.65 | - | -
diacylglycerol kinase (n-C12:0) | 1,2-Diacyl-sn-glycerol (didodecanoyl, n-C12:0) + ATP => ADP + H+ + 1,2-didodecanoyl-sn-glycerol 3-phosphate | cytosol | 2.7.1.107 | SZBHS5_RS07590 | -
diacylglycerol kinase (n-C14:0) | 1,2-Diacyl-sn-glycerol (ditetradecanoyl, n-C14:0) + ATP => ADP + H+ + 1,2-ditetradecanoyl-sn-glycerol 3-phosphate | cytosol | 2.7.1.107 | SZBHS5_RS07590 | -
diacylglycerol kinase (n-C14:1) | 1,2-Diacyl-sn-glycerol (ditetradec-7-enoyl, n-C14:1) + ATP => ADP + H+ + 1,2-ditetradec-7-enoyl-sn-glycerol 3-phosphate | cytosol | 2.7.1.107 | SZBHS5_RS07590 | -
diacylglycerol kinase (n-C16:0) | 1,2-Diacyl-sn-glycerol (dihexadecanoyl, n-C16:0) + ATP => ADP + H+ + 1,2-dihexadecanoyl-sn-glycerol 3-phosphate | cytosol | 2.7.1.107 | SZBHS5_RS07590 | -
diacylglycerol kinase (n-C16:1) | 1,2-Diacyl-sn-glycerol (dihexadec-9-enoyl, n-C16:1) + ATP => ADP + H+ + 1,2-dihexadec-9-enoyl-sn-glycerol 3-phosphate | cytosol | 2.7.1.107 | SZBHS5_RS07590 | -
diacylglycerol kinase (n-C18:0) | 1,2-Diacyl-sn-glycerol (dioctadecanoyl, n-C18:0) + ATP => ADP + H+ + 1,2-dioctadecanoyl-sn-glycerol 3-phosphate | cytosol | 2.7.1.107 | SZBHS5_RS07590 | -
diacylglycerol kinase (n-C18:1) | 1,2-Diacyl-sn-glycerol (dioctadec-11-enoyl, n-C18:1) + ATP => ADP + H+ + 1,2-dioctadec-11-enoyl-sn-glycerol 3-phosphate | cytosol | 2.7.1.107 | SZBHS5_RS07590 | -
anteisopentadecanoyl-Diacylglycerol kinase | 1,2-Dianteisopentadecanoyl-sn-glycerol + ATP => ADP + H+ + 1,2-dianteisopentadecanoyl-sn-glycerol 3-phosphate (12-methyl-tetradecanoyl, anteiso-C15) | cytosol | 2.7.1.107 | SZBHS5_RS07590 | -
isohexadecanoyl-Diacylglycerol kinase | 1,2-Diisohexadecanoyl-sn-glycerol + ATP => ADP + H+ + 1,2-diisohexadecanoyl-sn-glycerol 3-phosphate (14-methyl-pentadecanoyl, iso-C16) | cytosol | 2.7.1.107 | SZBHS5_RS07590 | -
isopentadecanoyl-Diacylglycerol kinase | 1,2-Diisopentadecanoyl-sn-glycerol + ATP => ADP + H+ + 1,2-diisopentadecanoyl-sn-glycerol 3-phosphate (13-methyl-tetradecanoyl, iso-C15) | cytosol | 2.7.1.107 | SZBHS5_RS07590 | -
isotetradecanoyl-Diacylglycerol kinase | 1,2-Diisotetradecanoyl-sn-glycerol + ATP => ADP + H+ + 1,2-diisotetradecanoyl-sn-glycerol 3-phosphate (12-methyl-tridecanoyl, iso-C14) | cytosol | 2.7.1.107 | SZBHS5_RS07590 | -